One subsystem of Lactobacillus ruminis strain WC1T17 (Tjmoutinho/Lactobacillus), a genome-scale metabolic model of Ligilactobacillus ruminis: 12 reactions and 14 genes.
The model file names no subsystems; reactions are grouped by the subsystem or pathway that their identifiers have in BiGG, VMH, KEGG or MetaCyc, so a group may be only a fragment of its pathway.

reaction | equation | compartment | EC | gene rule | PMID
ATP:D-ribose 5-phosphotransferase | ATP + D-Ribose ⇌ ADP + H+ + ribose-5-phosphate | cytosol | 2.7.1.15 | 1623_._13_._peg_._450 | -
ATP:D-ribose-5-phosphate diphosphotransferase | ATP + ribose-5-phosphate ⇌ AMP + H+ + PRPP | cytosol | 2.7.6.1 | 1623_._13_._peg_._1521 or 1623_._13_._peg_._749 | -
D-Ribose 1,5-phosphomutase | Ribose 1-phosphate ⇌ ribose-5-phosphate | cytosol | 5.4.2.2, 5.4.2.7 | 1623_._13_._peg_._1754 or 1623_._13_._peg_._514 | -
ATP:(R)-glycerate 2-phosphotransferase | ATP + Glycerate ⇌ ADP + H+ + 2-Phospho-D-glycerate | cytosol | 2.7.1.-, 2.7.1.165, 2.7.1.31 | 1623_._13_._peg_._1666 | -
Deoxyribokinase | ADP + H+ + deoxyribose-5-phosphate ⇌ ATP + Thyminose | cytosol | 2.7.1.15 | 1623_._13_._peg_._450 | -
beta-D-Glucose-6-phosphate:NADP+ 1-oxoreductase | NADP + beta-D-Glucose 6-phosphate ⇌ NADPH + H+ + 6-phospho-D-glucono-1-5-lactone | cytosol | 1.1.1.49 | 1623_._13_._peg_._1032 | -
6-Phospho-D-glucono-1,5-lactone lactonohydrolase | H2O + 6-phospho-D-glucono-1-5-lactone → H+ + 6-Phospho-D-gluconate | cytosol | 3.1.1.31 | 1623_._13_._peg_._1378 | -
6-Phospho-D-gluconate:NADP+ 2-oxidoreductase (decarboxylating) | NADP + 6-Phospho-D-gluconate → NADPH + CO2 + D-Ribulose5-phosphate | cytosol | 1.1.1.351, 1.1.1.44 | 1623_._13_._peg_._419 | -
D-Ribulose-5-phosphate 3-epimerase | D-Ribulose5-phosphate ⇌ D-Xylulose5-phosphate | cytosol | 5.1.3.1 | 1623_._13_._peg_._393 or (1623_._13_._peg_._1593 or 1623_._13_._peg_._1845) | -
D-Xylulose 5-phosphate D-glyceraldehyde-3-phosphate-lyase (adding phosphate; acetyl-phosphate-forming) | Phosphate + D-Xylulose5-phosphate → H2O + Glyceraldehyde3-phosphate + Acetylphosphate | cytosol | 4.1.2.22, 4.1.2.9 | 1623_._13_._peg_._777 | -
sedoheptulose-7-phosphate:D-glyceraldehyde-3-phosphate glyceronetransferase | Glyceraldehyde3-phosphate + Sedoheptulose7-phosphate ⇌ D-fructose-6-phosphate + D-Erythrose4-phosphate | cytosol | 2.2.1.2 | 1623_._13_._peg_._1548 | -
D-ribose-5-phosphate aldose-ketose-isomerase | D-Ribulose5-phosphate → ribose-5-phosphate | cytosol | 5.3.1.6 | - | -

Subsystem: Pentose phosphate pathway